RBA model of The Consensus Genome-Scale Metabolic Model of Yeast (SchubertP/DeleteriousGenes): Thiamine metabolism
Organism: Saccharomyces cerevisiae S288C
20 reactions and 10 genes.

1. 4-amino-5-hydroxymethyl-2-methylpyrimidine synthetase
   5'-phosphoribosyl-5-aminoimidazole => 4-amino-5-hydroxymethyl-2-methylpyrimidine + glycolaldehyde + phosphate + fwd efficiency AHMMPS_enzyme  (cytoplasm)
   Genes: THI5 [YFL058W]
   MetaNetX MNXR95632

2. hydroxymethylpyrimidine kinase (ATP) (iso1), EC 2.7.1.49, 2.7.4.7
   4-amino-5-hydroxymethyl-2-methylpyrimidine + ATP => 4-amino-2-methyl-5-phosphomethylpyrimidine + ADP + H+ + fwd efficiency HMPK1_iso1_enzyme  (cytoplasm)
   Genes: THI20 [YOL055C]
   KEGG R03471; MetaNetX MNXR100664

3. phosphomethylpyrimidine kinase (iso1), EC 2.7.1.49, 2.7.4.7
   4-amino-2-methyl-5-phosphomethylpyrimidine + ATP => 4-amino-2-methyl-5-diphosphomethylpyrimidine + ADP + fwd efficiency PMPK_iso1_enzyme  (cytoplasm)
   Genes: THI20 [YOL055C]
   Evidence: PMID 10383756
   KEGG R04509; MetaNetX MNXR103045

4. thiamine-phosphate diphosphorylase, EC 2.5.1.3, 2.7.1.50
   4-amino-2-methyl-5-diphosphomethylpyrimidine + 4-methyl-5-(2-phosphonooxyethyl)thiazole + H+ => diphosphate + TMP + fwd efficiency TMPPP_enzyme  (cytoplasm)
   Genes: THI6 [YPL214C]
   KEGG R03223; MetaNetX MNXR104908

5. thiamin phosphatase, EC 3.1.3.2
   H2O + TMP => phosphate + thiamine + fwd efficiency THMP_enzyme  (cytoplasm)
   Genes: DIA3 [YDL024C]
   KEGG R02135; MetaNetX MNXR104823

6. thiamine diphosphokinase, EC 2.7.6.2
   ATP + thiamine => AMP + H+ + TDP + fwd efficiency TMDPK_enzyme  (cytoplasm)
   Genes: THI80 [YOR143C]
   KEGG R00619; MetaNetX MNXR104886

7. thiamine-diphosphate kinase, EC 2.7.6.2
   ATP + TDP => ADP + thiamine(1+) triphosphate(4-) + fwd efficiency TMDPPK_enzyme  (cytoplasm)
   Genes: THI80 [YOR143C]
   KEGG R00616; MetaNetX MNXR104888

8. thiaminase, EC 3.5.99.2
   H2O + thiamine => 4-amino-5-hydroxymethyl-2-methylpyrimidine + 5-(2-hydroxyethyl)-4-methylthiazole + H+  (cytoplasm)
   KEGG R02133; MetaNetX MNXR104901

9. hydroxymethylpyrimidine kinase (ATP) (iso2), EC 2.7.1.49, 2.7.4.7
   4-amino-5-hydroxymethyl-2-methylpyrimidine + ATP => 4-amino-2-methyl-5-phosphomethylpyrimidine + ADP + H+ + fwd efficiency HMPK1_iso2_enzyme  (cytoplasm)
   Genes: THI21 [YPL258C]
   KEGG R03471; MetaNetX MNXR100664

10. phosphomethylpyrimidine kinase (iso2), EC 2.7.1.49, 2.7.4.7
   4-amino-2-methyl-5-phosphomethylpyrimidine + ATP => 4-amino-2-methyl-5-diphosphomethylpyrimidine + ADP + fwd efficiency PMPK_iso2_enzyme  (cytoplasm)
   Genes: THI21 [YPL258C]
   Evidence: PMID 10383756
   KEGG R04509; MetaNetX MNXR103045

11. thiamine phosphate synthase, EC 2.5.1.3
   4-amino-2-methyl-5-diphosphomethylpyrimidine + 2 H+ + 2-(2-carboxy-4-methylthiazol-5-yl)ethyl phosphate + rev efficiency r_4753_enzyme <=> CO2 + diphosphate + TMP + fwd efficiency r_4753_enzyme  (cytoplasm)
   Genes: THI6 [YPL214C]
   Rhea 47848; KEGG R10712; MetaNetX MNXR114031

12. thiamine-phosphate kinase, EC 2.7.4.16
   ATP + TMP => ADP + TDP  (cytoplasm)
   KEGG R00617; MetaNetX MNXR104907 Closed in the default model.

13. phosphomethylpyrimidine kinase (iso3), EC 2.7.1.49, 2.7.4.7
   4-amino-2-methyl-5-phosphomethylpyrimidine + ATP => 4-amino-2-methyl-5-diphosphomethylpyrimidine + ADP + fwd efficiency PMPK_iso3_enzyme  (cytoplasm)
   Genes: THI22 [YPR121W]
   Evidence: PMID 10383756
   KEGG R04509; MetaNetX MNXR103045

14. hydroxymethylpyrimidine kinase (ATP) (iso3), EC 2.7.1.49, 2.7.4.7
   4-amino-5-hydroxymethyl-2-methylpyrimidine + ATP => 4-amino-2-methyl-5-phosphomethylpyrimidine + ADP + H+ + fwd efficiency HMPK1_iso3_enzyme  (cytoplasm)
   Genes: THI22 [YPR121W]
   KEGG R03471; MetaNetX MNXR100664

15. hydroxyethylthiazole kinase, EC 2.5.1.3, 2.7.1.50
   5-(2-hydroxyethyl)-4-methylthiazole + ATP => 4-methyl-5-(2-phosphonooxyethyl)thiazole + ADP + H+ + fwd efficiency HETZK_enzyme  (cytoplasm)
   Genes: THI6 [YPL214C]
   KEGG R04448; MetaNetX MNXR100611

16. thiamin diphosphatase, EC 3.1.3.2
   2 H2O [extracellular] + TDP [extracellular] => H+ [extracellular] + 2 phosphate [extracellular] + thiamine [extracellular] + fwd efficiency THMDPe_enzyme [cytoplasm]
   Genes: PHO3 [YBR092C]
   MetaNetX MNXR138860

17. thiamin phosphatase, EC 3.1.3.2
   H2O [extracellular] + TMP [extracellular] => phosphate [extracellular] + thiamine [extracellular] + fwd efficiency THMPe_enzyme [cytoplasm]
   Genes: PHO3 [YBR092C]
   KEGG R02135; MetaNetX MNXR104823

18. farnesyl diphosphatase, EC 3.1.7.6
   farnesyl diphosphate + H2O => diphosphate + farnesol + fwd efficiency r_4768_enzyme  (cytoplasm)
   Genes: PHO8 [YDR481C]

19. adenylated thiazole synthase, EC 2.4.2.60
   L-glycine + hydrogen sulfide + NAD => 3 H2O + 2 H+ + nicotinamide + ADP-5-ethyl-4-methylthiazole-2-carboxylate + fwd efficiency r_4782_enzyme  (cytoplasm)
   Genes: THI4 [YGR144W]
   KEGG R10711; MetaNetX MNXR139812

20. HET-P synthase (thiazole synthase)
   H2O + ADP-5-ethyl-4-methylthiazole-2-carboxylate => 4-methyl-5-(2-phosphonooxyethyl)thiazole + AMP + CO2 + H+ + fwd efficiency r_4781_enzyme  (cytoplasm)
   Genes: THI4 [YGR144W]
   KEGG R10685; MetaNetX MNXR139808

Genes: THI5, THI6, PHO3, DIA3, THI80, PHO8, THI4, THI20, THI21, THI22